A KEGG organism pathway
Organism: Marinitoga piezophila (Prokaryotes > Bacteria > Thermotogota > Marinitoga)
Derived from the reference map by orthology, which does not show that the pathway is active here.

Reactions:
- Hydrogen sulfide => L-Cysteine. O-Acetyl-L-serine + Hydrogen sulfide <=> L-Cysteine + Acetate (R00897, EC 2.5.1.47). Catalysed by cysteine synthase: Marpi_0959.

Name of this pathway: Sulfur cycle - Marinitoga piezophila
KEGG pathway mpz01320
Class: Pathway map

Sulfur is one of the six most common chemical elements CHNOPS that constitute living organisms. This map shows a biogeochemical cycle of sulfur compounds and how different microorganisms are responsible for chemical transformations under different environments including atmospheric, hydrospheric and lithospheric environments. Details of chemical reactions and responsible enzymes are shown in map00920 for Sulfur metabolism. Here chemical transformations are represented by KEGG modules, including sulfur reduction from elemental sulfur to hydrogen sulfide by sulfur-reducing bacteria and archaea, sulfide oxidation from hydrogen sulfide to elemental sulfur by sulfur-oxidizing phototrophs, sulfur oxidataion from thiosulfate to sulfate by sulfur-oxidizing chemotrophs, dissimilatory sulfate reduction by sulfate-reducing bacteria and archaea, and assimilatory sulfate reduction by both prokaryotes and eukaryotes excluding animals.
